Path2Models BMID000000141996: Glycolysis / Gluconeogenesis
Organism: Shewanella baltica (strain OS223)
44 reactions and 70 genes.
The model assigns no subsystems; reactions are grouped by the KEGG pathway of their KEGG reaction, so a group may be only a fragment of its pathway. Arrows are two-way because the pipeline did not curate directions.

- D-fructofuranose 1,6-bisphosphate(4-) <-> D-glyceraldehyde 3-phosphate + glycerone phosphate in the intracellular. D-fructose-1,6-bisphosphate D-glyceraldehyde-3-phosphate-lyase (glycerone-phosphate-forming) (EC 4.1.2.13), encoded by Sbal223_3462 or MetaCyc_GJ6Y_3572_MONOMER.
- H(+) + NADH(2-) + 3-phosphonato-D-glyceroyl phosphate(4-) <-> D-glyceraldehyde 3-phosphate + NAD(+) + phosphate in the intracellular. D-glyceraldehyde-3-phosphate:NAD+ oxidoreductase (phosphorylating) (EC 1.2.1.12, 1.2.1.13, 1.2.1.59), encoded by Sbal223_2229 or Sbal223_2231 or Sbal223_3464 or Sbal223_3774 or MetaCyc_GJ6Y_2312_MONOMER or MetaCyc_GJ6Y_2314_MONOMER or MetaCyc_GJ6Y_3574_MONOMER or MetaCyc_GJ6Y_3889_MONOMER.
- glycerone phosphate <-> D-glyceraldehyde 3-phosphate in the intracellular. D-glyceraldehyde-3-phosphate aldose-ketose-isomerase (EC 5.3.1.1), encoded by Sbal223_1124 or MetaCyc_GJ6Y_1154_MONOMER.
- H(+) + 3-phosphonato-D-glyceroyl phosphate(4-) + NADPH <-> NADP(+) + D-glyceraldehyde 3-phosphate + phosphate in the intracellular. D-glyceraldehyde-3-phosphate:NADP+ oxidoreductase (phosphorylating) (EC 1.2.1.13, 1.2.1.59), encoded by Sbal223_2229 or Sbal223_2231 or Sbal223_3464 or Sbal223_3774.
- 2 H(+) + 3-phospho-D-glycerate + 2 reduced ferredoxin <-> 2 oxidized ferredoxin + H2O + D-glyceraldehyde 3-phosphate in the intracellular. D-glyceraldehyde-3-phosphate:ferredoxin oxidoreductase (EC 1.2.7.5, 1.2.7.6), no gene assigned.
- H(+) + CO(2) + reduced ferredoxin + acetyl-CoA(4-) <-> CoA + oxidized ferredoxin + pyruvate in the intracellular. pyruvate:ferredoxin 2-oxidoreductase (CoA-acetylating) (EC 1.2.7.-, 1.2.7.1), encoded by Sbal223_1694 or Sbal223_3854 or Sbal223_3855 or Sbal223_3856.
- H(+) + H(+) + pyruvate + Thiamine diphosphate <-> CO(2) + 2-Hydroxyethyl-ThPP in the intracellular. pyruvate:thiamin diphosphate acetaldehydetransferase (decarboxylating) (EC 1.2.4.1, 2.2.1.6, 4.1.1.1), encoded by Sbal223_3856 or Sbal223_1404 or Sbal223_1972 or Sbal223_1973 or Sbal223_3933 or Sbal223_3934 or Sbal223_3854 or Sbal223_3855 or MetaCyc_GJ6Y_3971_MONOMER.
- H(+) + [Dihydrolipoyllysine-residue acetyltransferase] S-acetyldihydrolipoyllysine + Thiamine diphosphate <-> 2-Hydroxyethyl-ThPP + Enzyme N6-(lipoyl)lysine in the intracellular. R03270 (EC 1.2.4.1), encoded by Sbal223_3856 or Sbal223_3854 or Sbal223_3855.
- H(+) + NADH(2-) + Enzyme N6-(lipoyl)lysine <-> dihydrolipoylprotein + NAD(+) in the intracellular. enzyme N6-(dihydrolipoyl)lysine:NAD+ oxidoreductase (EC 1.8.1.4), encoded by Sbal223_3854 or Sbal223_1836 or Sbal223_1837 or Sbal223_2233 or Sbal223_2234 or Sbal223_2235 or Sbal223_3855 or Sbal223_3856.
- dihydrolipoylprotein + acetyl-CoA(4-) <-> CoA + [Dihydrolipoyllysine-residue acetyltransferase] S-acetyldihydrolipoyllysine in the intracellular. acetyl-CoA:enzyme N6-(dihydrolipoyl)lysine S-acetyltransferase (EC 2.3.1.12), encoded by Sbal223_3855 or Sbal223_3854 or Sbal223_3856.
- H2O + acetaldehyde + NAD(+) <-> 2 H(+) + NADH(2-) + acetate in the intracellular. Acetaldehyde:NAD+ oxidoreductase (EC 1.17.1.4, 1.2.1.18, 1.2.1.19, 1.2.1.21, 1.2.1.22, 1.2.1.24, 1.2.1.28, 1.2.1.3, 1.2.1.31, 1.2.1.32, 1.2.1.36, 1.2.1.39, 1.2.1.41, 1.2.1.46, 1.2.1.47, 1.2.1.48, 1.2.1.5, 1.2.1.69, 1.2.1.8, 1.5.1.12), encoded by Sbal223_0252 or MetaCyc_GJ6Y_260_MONOMER or MetaCyc_GJ6Y_1028_MONOMER or MetaCyc_GJ6Y_1050_MONOMER or MetaCyc_GJ6Y_3306_MONOMER.
- diphosphate(3-) + AMP + acetyl-CoA(4-) <-> CoA + acetate + ATP in the intracellular. Acetate:CoA ligase (AMP-forming) (EC 6.2.1.1), encoded by Sbal223_2532 or MetaCyc_GJ6Y_2622_MONOMER.
- H2O + NADP(+) + acetaldehyde <-> 2 H(+) + acetate + NADPH in the intracellular. Acetaldehyde:NADP+ oxidoreductase (EC 1.2.1.3, 1.2.1.4, 1.2.1.5), encoded by Sbal223_0252.
- CoA + acetate + ATP <-> acetyl-CoA(4-) + ADP + phosphate in the intracellular. Acetate:CoA ligase (ADP-forming) (EC 6.2.1.13), encoded by Sbal223_2532 or MetaCyc_GJ6Y_2622_MONOMER.
- H(+) + NADH(2-) + acetaldehyde <-> ethanol + NAD(+) in the intracellular. ethanol:NAD+ oxidoreductase (EC 1.1.1.1, 1.1.1.6, 1.1.1.71, 1.1.1.78), encoded by Sbal223_1940 or Sbal223_2371 or Sbal223_3038.
- H(+) + NADPH + acetaldehyde <-> ethanol + NADP(+) in the intracellular. Ethanol:NADP+ oxidoreductase (EC 1.1.1.1, 1.1.1.184, 1.1.1.191, 1.1.1.2, 1.1.1.21, 1.1.1.215, 1.1.1.263, 1.1.1.265, 1.1.1.283, 1.1.1.71, 1.1.1.72, 1.1.1.79, 1.1.1.91), encoded by Sbal223_1940 or Sbal223_2371 or Sbal223_3038.
- 2 H(+) + 2 ferrocytochrome c + acetaldehyde <-> 2 ferricytochrome c + ethanol in the intracellular. ethanol:cytochrome c oxidoreductase (EC 1.1.2.8), encoded by Sbal223_1940 or Sbal223_2371 or Sbal223_3038.
- 2 H(+) + 2 a reduced cytochrome cL + acetaldehyde <-> ethanol + 2 Cytochrome cL in the intracellular. ethanol:cytochrome c oxidoreductase (EC 1.1.2.7), encoded by Sbal223_1940 or Sbal223_2371 or Sbal223_3038.
- H(+) + NADH(2-) + pyruvate <-> (S)-lactate + NAD(+) in the intracellular. (S)-Lactate:NAD+ oxidoreductase (EC 1.1.1.27), encoded by MetaCyc_GJ6Y_3738_MONOMER.
- CO(2) + ADP + phosphoenolpyruvate <-> ATP + oxaloacetate in the intracellular. ATP:oxaloacetate carboxy-lyase (transphosphorylating;phosphoenolpyruvate-forming) (EC 4.1.1.49), encoded by Sbal223_0148 or Sbal223_4015 or MetaCyc_GJ6Y_152_MONOMER.
- H(+) + oxaloacetate + GTP <-> CO(2) + GDP(2-) + phosphoenolpyruvate in the intracellular. GTP:oxaloacetate carboxy-lyase (adding GTP;phosphoenolpyruvate-forming) (EC 4.1.1.32), encoded by Sbal223_0148 or Sbal223_4015.
- H(+) + CO(2) + phosphoenolpyruvate + IDP <-> ITP(3-) + oxaloacetate in the intracellular. ITP:oxaloacetate carboxy-lyase (adding ITP; phosphoenolpyruvate-forming) (EC 4.1.1.32, 4.1.1.49), encoded by Sbal223_0148 or Sbal223_4015.
- pyruvate + ATP <-> H(+) + ADP + phosphoenolpyruvate in the intracellular. ATP:pyruvate 2-O-phosphotransferase (EC 2.7.1.40), encoded by Sbal223_2256 or Sbal223_1970 or Sbal223_1863 or MetaCyc_GJ6Y_2339_MONOMER.
- H2O + phosphoenolpyruvate <-> 2-phospho-D-glycerate in the intracellular. 2-phospho-D-glycerate hydro-lyase (phosphoenolpyruvate-forming) (EC 4.2.1.11), encoded by Sbal223_1237 or MetaCyc_GJ6Y_1269_MONOMER.
- 3-phospho-D-glycerate <-> 2-phospho-D-glycerate in the intracellular. 2-Phospho-D-glycerate 2,3-phosphomutase (EC 5.4.2.1, 5.4.2.4), encoded by Sbal223_0047 or Sbal223_0996 or MetaCyc_GJ6Y_1018_MONOMER or MetaCyc_GJ6Y_3751_MONOMER or MetaCyc_GJ6Y_51_MONOMER.
- H2O + D-fructofuranose 1,6-bisphosphate(4-) <-> beta-D-fructofuranose 6-phosphate(2-) + phosphate in the intracellular. D-Fructose-1,6-bisphosphate 1-phosphohydrolase (EC 3.1.3.11), encoded by Sbal223_3663 or MetaCyc_GJ6Y_3774_MONOMER.
- beta-D-fructofuranose 6-phosphate(2-) <-> alpha-D-glucose 6-phosphate(2-) in the intracellular. alpha-D-Glucose 6-phosphate ketol-isomerase (EC 5.3.1.9), encoded by Sbal223_3246 or MetaCyc_GJ6Y_3350_MONOMER.
- 2 H(+) + alpha-D-glucose 6-phosphate(2-) + Protein histidine <-> D-glucopyranose + Protein N(pi)-phospho-L-histidine in the intracellular. Protein-N(pai)-phosphohistidine:sugar N(pai)-phosphotransferase (EC 2.7.1.69), encoded by Sbal223_1996 or Sbal223_2908.
- 2 H(+) + arbutin 6-phosphate + Protein histidine <-> hydroquinone O-beta-D-glucopyranoside + Protein N(pi)-phospho-L-histidine in the intracellular. Protein-N(pai)-phosphohistidine:sugar N(pai)-phosphotransferase (EC 2.7.1.69), encoded by Sbal223_1996.
- 2 H(+) + salicin-6-phosphate + Protein histidine <-> salicin + Protein N(pi)-phospho-L-histidine in the intracellular. Protein-N(pai)-phosphohistidine:sugar N(pai)-phosphotransferase (EC 2.7.1.69), encoded by Sbal223_1996.
- alpha-D-glucose 6-phosphate(2-) <-> alpha-D-glucose 1-phosphate(2-) in the intracellular. alpha-D-Glucose 1-phosphate 1,6-phosphomutase (EC 5.4.2.10, 5.4.2.2, 5.4.2.5, 5.4.2.6, 5.4.2.8), encoded by Sbal223_2238 or MetaCyc_GJ6Y_2321_MONOMER or MetaCyc_GJ6Y_2891_MONOMER.
- alpha-D-glucose 6-phosphate(2-) <-> beta-D-glucose 6-phosphate(2-) in the intracellular. alpha-D-Glucose 6-phosphate ketol-isomerase (EC 5.1.3.15, 5.3.1.9), encoded by Sbal223_3246 or Sbal223_2567.
- beta-D-fructofuranose 6-phosphate(2-) <-> beta-D-glucose 6-phosphate(2-) in the intracellular. D-glucose-6-phosphate aldose-ketose-isomerase (EC 5.3.1.9), encoded by Sbal223_3246 or MetaCyc_GJ6Y_3350_MONOMER.
- H(+) + beta-D-glucose 6-phosphate(2-) + ADP <-> beta-D-glucose + ATP in the intracellular. ATP:beta-D-glucose 6-phosphotransferase (EC 2.7.1.1, 2.7.1.2), encoded by Sbal223_2948.
- beta-D-glucose <-> alpha-D-glucose in the intracellular. D-glucose 1-epimerase (EC 5.1.3.3), encoded by Sbal223_0656 or Sbal223_2146 or MetaCyc_GJ6Y_2666_MONOMER or MetaCyc_GJ6Y_674_MONOMER or MetaCyc_GJ6Y_2223_MONOMER.
- H(+) + alpha-D-glucose 6-phosphate(2-) + ADP <-> ATP + alpha-D-glucose in the intracellular. ATP:alpha-D-glucose 6-phosphotransferase (EC 2.7.1.1, 2.7.1.2), encoded by Sbal223_2948.
- H2O + alpha-D-glucose 6-phosphate(2-) <-> phosphate + alpha-D-glucose in the intracellular. alpha-D-Glucose 6-phosphate phosphohydrolase (EC 3.1.3.9), encoded by Sbal223_2948.
- an oligophosphate + alpha-D-glucose <-> an oligophosphate + alpha-D-glucose 6-phosphate(2-) in the intracellular. Polyphosphate:D-glucose 6-phosphotransferase (EC 2.7.1.63), encoded by Sbal223_2948.
- beta-D-glucose + an oligophosphate <-> an oligophosphate + beta-D-glucose 6-phosphate(2-) in the intracellular. Polyphosphate:D-glucose 6-phosphotransferase (EC 2.7.1.63), encoded by Sbal223_2948.
- H(+) + AMP + beta-D-glucose 6-phosphate(2-) <-> beta-D-glucose + ADP in the intracellular. ADP:D-glucose 6-phosphotransferase (EC 2.7.1.147), encoded by Sbal223_2948.
- H(+) + AMP + alpha-D-glucose 6-phosphate(2-) <-> ADP + alpha-D-glucose in the intracellular. ADP:D-glucose 6-phosphotransferase (EC 2.7.1.147), encoded by Sbal223_2948.
- H(+) + D-fructofuranose 1,6-bisphosphate(4-) + ADP <-> ATP + beta-D-fructofuranose 6-phosphate(2-) in the intracellular. ATP:D-fructose-6-phosphate 1-phosphotransferase (EC 2.7.1.11), encoded by Sbal223_3663.
- H(+) + AMP + D-fructofuranose 1,6-bisphosphate(4-) <-> ADP + beta-D-fructofuranose 6-phosphate(2-) in the intracellular. ADP:D-fructose-6-phosphate 1-phosphotransferase (EC 2.7.1.146), encoded by Sbal223_3663.
- 3-phosphonato-D-glyceroyl phosphate(4-) + ADP <-> 3-phospho-D-glycerate + ATP in the intracellular. ATP:3-phospho-D-glycerate 1-phosphotransferase (EC 2.7.2.3), encoded by Sbal223_3463 or MetaCyc_GJ6Y_3573_MONOMER.